One subsystem of blankName (emilpaulitz/PCM), a genome-scale metabolic model of Synechocystis sp. PCC 6803: 20 reactions and 96 genes.

- 3 ADP [cytosol] + 14 H+ [periplasm] + 3 Orthophosphate [cytosol] -> 3 ATP [cytosol] + 3 H2O [cytosol] + 11 H+ [cytosol]. ATP synthase (four protons for one ATP) (periplasm) (EC 3.6.3.14), encoded by sll1321 and sll1327 and sll1323 and sll1322 and ssl2615 and sll1324 and sll1325 and sll1326 and slr1329 and slr1330.
- 3 ADP [cytosol] + 14 H+ [thylakoidLumen] + 3 Orthophosphate [cytosol] -> 3 ATP [cytosol] + 3 H2O [cytosol] + 11 H+ [cytosol]. ATP synthetase (thylakoid) (EC 3.6.3.14), encoded by sll1321 and sll1327 and sll1323 and sll1322 and ssl2615 and sll1324 and sll1325 and sll1326 and slr1329 and slr1330.
- 4 H+ [cytosol] + 0.5 Oxygen [cytosol] + 2 Reduced plastocyanin [periplasm] -> H2O [cytosol] + 2 H+ [periplasm] + 2 Oxidized plastocyanin [periplasm]. cytochrome c oxidase, synechocystis (2 protons periplasm) (EC 1.9.3.1), no gene assigned.
- 2 Ferrocytochrome c6 [periplasm] + 4 H+ [cytosol] + 0.5 Oxygen [cytosol] -> 2 Ferricytochrome c6 [periplasm] + H2O [cytosol] + 2 H+ [periplasm]. cytochrome c oxidase, synechocystis (2 protons) (EC 1.9.3.1), no gene assigned.
- H+ + NADH + Ubiquinone-8 -> NAD+ + Ubiquinol-8 in the cytosol. NADH dehydrogenase (ubiquinone-8 ) (EC 1.6.5.3), encoded by slr0851 or slr1743 or sll1484 or sll0223.
- 5 H+ [cytosol] + NADPH [cytosol] + Plastoquinone-9 [thylakoidMembrane] -> 4 H+ [thylakoidLumen] + NADP+ [cytosol] + Plastoquinol-9 [thylakoidMembrane]. NAD(P)H dehydrogenase (plastoquinone-9 & 4 protons) (thylakoid) (EC 1.6.5.3), encoded by sll0831 and sll1220 and sll1221 and sll1223 and slr1281 and sll1732 and sll0520 and sll0027 and ssr1386 and slr0844 and sll0223 and sll1733 and sll0522 and sll0519 and slr1291 and slr0331 and sll0521 and sll0026 and slr1279 and slr0261 and slr1280 and slr1623 and sll1262 and slr2007 and slr2009 and ssl0352.
- CO2 [periplasm] + H2O [cytosol] + 4 H+ [cytosol] + NADPH [cytosol] + Plastoquinone-9 [thylakoidMembrane] -> 4 H+ [thylakoidLumen] + HCO3 [cytosol] + NADP+ [cytosol] + Plastoquinol-9 [thylakoidMembrane]. Active co2 transporter facilitator (thylakoid) (EC 1.6.5.3), encoded by sll8031 and sll1735 and sll1220 and sll1221 and sll1223 and slr1281 and sll1732 and sll0520 and sll0027 and ssr1386 and slr0844 and sll0223 and sll1733 and sll1734 and sll0522 and sll0519 and slr1291 and slr0331 and sll0521 and sll0026 and slr1279 and slr0261 and slr1280 and slr1623 and sll1262 and slr2007 and slr2009 and ssl0352 and slr1302.
- H+ [cytosol] + NADH [cytosol] + Plastoquinone-9 [thylakoidMembrane] -> NAD+ [cytosol] + Plastoquinol-9 [thylakoidMembrane]. NADH dehydrogenase 2 (plastoquinone-9) (thylakoid) (EC 1.6.99.3), encoded by sll1484 or slr0851 or slr1743.
- H2O + Diphosphate -> H+ + 2 Orthophosphate in the cytosol. inorganic diphosphatase (EC 3.6.1.1), encoded by slr1622.
- ATP + Orthophosphate -> ADP + Diphosphate in the cytosol. polyphosphate kinase (EC 2.7.4.1), encoded by sll0290.
- ATP + Diphosphate <-> ADP + Triphosphate in the cytosol. polyphosphate kinase (EC 2.7.4.1), encoded by sll0290.
- Photons with 700nm wavelength [thylakoidMembrane] + Oxygen [thylakoidLumen] + Uncharged reaction centre of the Photosystem I [thylakoidMembrane] -> O2. [cytosol] + Positive charged reaction centre of the Photosystem I [thylakoidMembrane]. superoxide at PSI, encoded by sll0226 and (sll0629 or ssr0390) and sll0634 and sll0819 and slr0171 and slr0737 and slr0823 and slr1655 and slr1834 and slr1835 and sml0008 and smr0004 and smr0005 and ssl0563 and ssr2831.
- 2 H+ + 2 O2. -> Hydrogen peroxide + Oxygen in the cytosol. superoxide oxidoreductase (EC 1.15.1.1), encoded by slr1516.
- Oxygen [thylakoidLumen] + Internal bound semiquinone radical of the Photosystem II [thylakoidMembrane] -> O2. [cytosol] + Internal bound plastoquinone of the Photosystem II [thylakoidMembrane]. super oxide generation at PSII, encoded by sll0258 and sll0427 and sll0849 and sll0851 and sll1194 and sll1398 and sll1418 and sll1867 and slr0906 and slr0927 and slr1181 and slr1311 and slr1645 and slr1739 and slr2034 and sml0001 and sml0002 and sml0003 and sml0005 and sml0007 and smr0001 and smr0006 and smr0007 and smr0008 and smr0009 and ssl2598 and ssr3451 and sll0217 and sll0219.
- Ubiquinone-8 + Succinate -> Fumarate + Ubiquinol-8 in the cytosol. succinate dehydrogenase (irreversible) (EC 1.3.99.1), encoded by slr1233 and sll0823 and sll1625.
- Plastoquinone-9 [thylakoidMembrane] + Succinate [cytosol] -> Fumarate [cytosol] + Plastoquinol-9 [thylakoidMembrane]. succinate dehydrogenase (thylakoid) (EC 1.3.99.1), encoded by sll0823 and sll1625 and slr1233.
- 4 H+ [cytosol] + Oxygen [cytosol] + 2 Plastoquinol-9 [cytosolicMembrane] -> 2 H2O [cytosol] + 4 H+ [periplasm] + 2 Plastoquinone-9 [cytosolicMembrane]. cytochrome oxidase bd (2 protons) (periplasm) (EC 1.10.3.-), encoded by slr1379 and slr1380.
- 5 H+ [cytosol] + NADPH [cytosol] + Plastoquinone-9 [cytosolicMembrane] -> 4 H+ [periplasm] + NADP+ [cytosol] + Plastoquinol-9 [cytosolicMembrane]. NAD(P)H dehydrogenase (plastoquinone-9 & 4 protons) (periplasm) (EC 1.6.5.3), encoded by sll8031 and sll1220 and sll1221 and sll1223 and slr1281 and sll0520 and ssr1386 and slr0844 and sll0223 and sll0522 and sll0519 and slr1291 and slr0331 and sll0521 and slr1279 and slr0261 and slr1280 and slr1623 and sll1262 and slr2007 and slr2009 and ssl0352.
- CO2 [periplasm] + H2O [cytosol] + 4 H+ [cytosol] + NADPH [cytosol] + Plastoquinone-9 [cytosolicMembrane] -> 4 H+ [periplasm] + HCO3 [cytosol] + NADP+ [cytosol] + Plastoquinol-9 [cytosolicMembrane]. Active co2 transporter facilitator (periplasm) (EC 1.6.5.3), encoded by sll8031 and sll1735 and sll1220 and sll1221 and sll1223 and slr1281 and sll1732 and sll0520 and sll0027 and ssr1386 and slr0844 and sll0223 and sll1733 and sll1734 and sll0522 and sll0519 and slr1291 and slr0331 and sll0521 and sll0026 and slr1279 and slr0261 and slr1280 and slr1623 and sll1262 and slr2007 and slr2009 and ssl0352 and slr1302.
- H+ [cytosol] + NADH [cytosol] + Plastoquinone-9 [cytosolicMembrane] -> NAD+ [cytosol] + Plastoquinol-9 [cytosolicMembrane]. NADH dehydrogenase 2 (plastoquinone-9) (periplasm) (EC 1.6.99.3), encoded by sll1484 or slr0851 or slr1743.

Genes: sll1321, sll1327, sll1323, sll1322, ssl2615, sll1324, sll1325, sll1326, slr1329, slr1330, slr1379, slr1380, slr0851, slr1743, sll1484, sll0223, sll8031, sll1220, sll1221, sll1223, slr1281, sll0520, ssr1386, slr0844, sll0522, sll0519, slr1291, slr0331, sll0521, slr1279, slr0261, slr1280, slr1623, sll1262, slr2007, slr2009, ssl0352, sll0831, sll1732, sll0027, sll1733, sll0026, sll1735, sll1734, slr1302, slr1622, sll0290, sll0226, sll0629, ssr0390, sll0634, sll0819, slr0171, slr0737, slr0823, slr1655, slr1834, slr1835, sml0008, smr0004, smr0005, ssl0563, ssr2831, sll0258, sll0427, sll0849, sll0851, sll1194, sll1398, sll1418, sll1867, slr0906, slr0927, slr1181, slr1311, slr1645, slr1739, slr2034, sml0001, sml0002, sml0003, sml0005, sml0007, smr0001, smr0006, smr0007, smr0008, smr0009, ssl2598, ssr3451, sll0217, sll0219, slr1516, slr1233, sll0823, sll1625

Subsystem: Oxidative phosphorylation